Sucrose Metabolism in Paramagnetospirillum magneticum
Subsystem of Magnetospirillum magneticum AMB-1 SEED model (ModelSEED/ProjectNotebooks), a genome-scale metabolic model of Paramagnetospirillum magneticum. It holds 4 reactions and 4 genes.

1. ATP:alpha-D-glucose-1-phosphate adenyltransferase (rxn00695), EC 2.7.7.27
   ATP + Glucose-1-phosphate ⇌ PPi + ADPglucose  (cytosol)
   Genes: peg.1846

2. UTP:alpha-D-glucose-1-phosphate uridylyltransferase (rxn00213), EC 2.7.7.9
   UTP + Glucose-1-phosphate ⇌ PPi + UDP-glucose  (cytosol)
   Genes: (peg.4008) or (peg.545)

3. ATP:D-glucose 6-phosphotransferase (rxn01169), EC 2.7.1.1
   ATP + beta-D-Glucose ⇌ ADP + beta-D-Glucose 6-phosphate  (cytosol)
   Genes: peg.1848

4. ATP:D-glucose 6-phosphotransferase (rxn00216), EC 2.7.1.1
   ATP + D-Glucose ⇌ ADP + D-glucose-6-phosphate  (cytosol)
   Genes: peg.1848